One subsystem of model_lp12 (SystemsBioinformatics/pub-data), a genome-scale metabolic model of Lactiplantibacillus plantarum WCFS1: 3 reactions and 5 genes.

1. R03355 (beta-D-Galactosyl-(1->4)-beta-D-glucosyl-(1<->1)-ceramide+H2O<=>beta-D-Glucosyl-(1<->1)-ceramide+D-Galactose)
   beta-D-Galactosyl-(1->4)-beta-D-glucosyl-(1<->1)-ceramide + H2O <-> D-Galactose + beta-D-Glucosyl-(1<->1)-ceramide  (C 00001)
   Genes: lp_3469 or lp_3484 or lp_3483
   KEGG R03355

2. R04019 (Digalactosylceramide+H2O<=>Galactosylceramide+D-Galactose)
   Digalactosylceramide + H2O <-> D-Galactose + Galactosylceramide  (C 00001)
   Genes: lp_3485
   KEGG R04019

3. R02541 (Sphingomyelin+H2O<=>N-Acylsphingosine+Cholinephosphate)
   Sphingomyelin + H2O <-> N-Acylsphingosine + Choline phosphate  (C 00001)
   Genes: lp_3127
   KEGG R02541

Genes: lp_3469, lp_3484, lp_3483, lp_3127, lp_3485

Subsystem: Sphingolipid metabolism